Lactobacillus iners LactinV 11V1-d (Tjmoutinho/Lactobacillus): Propanoate metabolism
Organism: Lactobacillus iners
5 reactions and 6 genes.
The model file names no subsystems; reactions are grouped by the subsystem or pathway that their identifiers have in BiGG, VMH, KEGG or MetaCyc, so a group may be only a fragment of its pathway.

- Pyruvate + Malonyl-CoA <=> Acetyl-CoA + Oxaloacetate in the cytosol. Malonyl-CoA:pyruvate carboxytransferase (EC 2.1.3.1), encoded by 879300_._3_._peg_._542.
- Pyruvate + D-methylmalonyl-CoA <=> Oxaloacetate + Propionyl-CoA in the cytosol. (S)-2-Methyl-3-oxopropanoyl-CoA:pyruvate carboxyltransferase (EC 2.1.3.1), encoded by 879300_._3_._peg_._542.
- Phosphate + Propionyl-CoA <=> CoA + Propionyl phosphate in the cytosol. propanoyl-CoA:phosphate propanoyltransferase (EC 2.3.1.-, 2.3.1.222, 2.3.1.8), encoded by 879300_._3_._peg_._861.
- ATP + Propionate <=> ADP + Propionyl phosphate in the cytosol. ATP:propanoate phosphotransferase (EC 2.7.2.1, 2.7.2.15), encoded by 879300_._3_._peg_._820 or 879300_._3_._peg_._872.
- NAD + 2-Hydroxybutyrate <=> NADH + H+ + 2-Oxobutyrate in the cytosol. 2-Hydroxybutyrate:NAD+ oxidoreductase (EC 1.1.1.27), encoded by 879300_._3_._peg_._674 or 879300_._3_._peg_._779.

Genes: 879300_._3_._peg_._542, 879300_._3_._peg_._861, 879300_._3_._peg_._820, 879300_._3_._peg_._872, 879300_._3_._peg_._674, 879300_._3_._peg_._779